Sulfur metabolism in Agathobacter rectalis
Subsystem of 39491.0 (lanl/friendlyNets), a genome-scale metabolic model of Agathobacter rectalis. It holds 4 reactions and 5 genes.
The model file names no subsystems; reactions are grouped by the subsystem or pathway that their identifiers have in BiGG, VMH, KEGG or MetaCyc, so a group may be only a fragment of its pathway.

reaction | equation | compartment | EC | gene rule | PMID
rxn11934_c0: AMP,sulfite:acceptor oxidoreductase (adenosine-5'-phosphosulfate-forming) | FADH2 + APS → FAD + AMP + 2 H+ + Sulfite | cytosol | 1.8.99.2 | UTB43444.1 and UTB43445.1 | -
rxn05239_c0: adenosine 3',5'-bisphosphate,sulfite:oxidized-thioredoxin oxidoreductase (3'-phosphoadenosine-5'-phosphosulfate -forming) | 3-phosphoadenylylsulfate + trdrd → Adenosine 3-5-bisphosphate + H+ + Sulfite + trdox | cytosol | 1.8.4.8 | UTB42122.1 or UTB43123.1 or UTB43788.1 | -
rxn16341_c0: hydrogen-sulfide:flavocytochrome c oxidoreductase | 2 Cytochrome c3+ + H2S → H+ + S + 2 Cytochrome c2+ | cytosol | 1.8.2.3 | - | -
rxn40040_c0 | 5 H2O + 8 Cytochrome c3+ + H2S2O3 → 2 Sulfate + 11 H+ + 8 Cytochrome c2+ | cytosol | - | - | -